Salmonella_consensus_build_1 - 99287 (wbryant/incognito): Pyruvate Metabolism
Organism: Salmonella enterica subsp. enterica serovar Typhimurium str. LT2
11 reactions and 37 genes.

- ATP + Acetate ⇌ ADP + Acetyl-phosphate in the cytosol. acetate kinase (EC 2.7.2.1, 2.7.2.15), encoded by tdcD [STM3242] or ackA [STM2337] or purT [STM1883].
- Phosphate + Acetyl-CoA ⇌ Coenzyme-A + Acetyl-phosphate in the cytosol. phosphotransacetylase (EC 2.3.1.8), encoded by pta [STM2338] or eutD [STM2466].
- Nicotinamide-adenine-dinucleotide + Coenzyme-A + Acetaldehyde ⇌ H + Nicotinamide-adenine-dinucleotide--reduced + Acetyl-CoA in the cytosol. acetaldehyde dehydrogenase acetylating (EC 1.2.1.10), encoded by adhE [STM1749] or eutE [STM2463].
- Nicotinamide-adenine-dinucleotide + D-Lactate ⇌ H + Nicotinamide-adenine-dinucleotide--reduced + Pyruvate in the cytosol. D lactate dehydrogenase (EC 1.1.1.28), encoded by dld [STM2167] or ldhA [STM1647].
- Nicotinamide-adenine-dinucleotide + Ethanol ⇌ H + Nicotinamide-adenine-dinucleotide--reduced + Acetaldehyde in the cytosol. alcohol dehydrogenase ethanol (EC 1.1.1.1, 1.1.1.71), encoded by STM1627 or adhP [STM1567] or adhE [STM1749] or eutG [STM2461].
- Coenzyme-A + Pyruvate → Acetyl-CoA + Formate in the cytosol. pyruvate formate lyase (EC 2.3.1.54), encoded by (pflA [STM0970] and pflB [STM0973]) or (pflA [STM0970] and tdcE [STM3241]) or (pflD [STM4114] and pflC [STM4115]) or (pflF [STM0843] and pflE [STM0844]).
- H + Formate → CO2 + H2 in the cytosol. Formate hydrogen lyase, encoded by fdhF [STM4285] and (hycG [STM2847] and hycF [STM2848] and hycE [STM2849] and hycD [STM2850] and hycC [STM2851] and hycB [STM2852]). Closed in the default model.
- H + Coenzyme-A + Pyruvate + flavodoxin-oxidized → CO2 + Acetyl-CoA + flavodoxin-reduced in the cytosol. Pyruvate flavodoxin oxidoreductase (EC 1.2.7.-, 1.2.7.1), encoded by (fldA [STM0694] and nifJ [STM1651]) or (fldB [STM3045] and nifJ [STM1651]).
- ATP + Coenzyme-A + Acetate → Diphosphate + AMP + Acetyl-CoA in the cytosol. acetyl CoA synthetase (EC 6.2.1.1), encoded by acs [STM4275].
- H + Oxaloacetate → CO2 + Pyruvate in the cytosol. oxaloacetate decarboxylase (EC 1.1.1.38, 1.1.1.40, 4.1.1.3), encoded by eda [STM1884].
- 2 Sodium [cytosol] + H [cytosol] + Oxaloacetate [cytosol] → CO2 [cytosol] + Pyruvate [cytosol] + 2 Sodium [periplasm]. oxaloacetate decarboxylase sodium pump, encoded by (STM0054 and STM0055 and STM0056) or (oadB [STM3351] and oadA [STM3352] and oadG [STM3353]).

Genes: adhE, eutE, tdcD, ackA, purT, acs, fdhF, hycG, hycF, hycE, hycD, hycC, hycB, dld, ldhA, eda, pflA, pflB, tdcE, pflD, pflC, pflF, pflE, pta, eutD, STM1627, adhP, eutG, STM0054, STM0055, STM0056, oadB, oadA, oadG, fldA, nifJ, fldB